Cardiolipin Biosynthesis CL(22:5(7Z,10Z,13Z,16Z,19Z)/20:4(5Z,8Z,11Z,14Z)/18:0/18:2(9Z,12Z)) (SMP0251053)

Organism: Homo sapiens
Category: Metabolite Pathway / Metabolic

Reactions among these elements
1. Dihydroxyacetone phosphate + NADH => Glycerol 3-phosphate + NAD; catalysed by Glycerol-3-phosphate dehydrogenase [NAD(+)], cytoplasmic (GPD1)
2. Clupanodonoyl-CoA + Glycerol 3-phosphate => Coenzyme A + LysoPA(22:5(7Z,10Z,13Z,16Z,19Z)/0:0); catalysed by Glycerol-3-phosphate acyltransferase (GPAM)
3. LysoPA(22:5(7Z,10Z,13Z,16Z,19Z)/0:0) + Arachidonyl-CoA => PA(22:5(7Z,10Z,13Z,16Z,19Z)/20:4(5Z,8Z,11Z,14Z)) + Coenzyme A; catalysed by 1-Acyl-sn-glycerol-3-phosphate acyltransferase epsilon (AGPAT5)
4. Cytidine triphosphate + PA(22:5(7Z,10Z,13Z,16Z,19Z)/20:4(5Z,8Z,11Z,14Z)) => Pyrophosphate + CDP-DG(22:5(7Z,10Z,13Z,16Z,19Z)/20:4(5Z,8Z,11Z,14Z)); catalysed by Phosphatidate cytidylyltransferase 2 (CDS2)
5. CDP-DG(22:5(7Z,10Z,13Z,16Z,19Z)/20:4(5Z,8Z,11Z,14Z)) + Glycerol 3-phosphate => PGP(22:5(7Z,10Z,13Z,16Z,19Z)/20:4(5Z,8Z,11Z,14Z)) + Cytidine monophosphate; catalysed by CDP-diacylglycerol--glycerol-3-phosphate 3-phosphatidyltransferase, mitochondrial (PGS1)

Proteins
Glycerol-3-phosphate dehydrogenase [NAD(+)], cytoplasmic (GPD1, P21695); 1-Acyl-sn-glycerol-3-phosphate acyltransferase epsilon (AGPAT5, Q9NUQ2); Phosphatidate cytidylyltransferase 2 (CDS2, O95674); CDP-diacylglycerol--glycerol-3-phosphate 3-phosphatidyltransferase, mitochondrial (PGS1, Q32NB8); Phosphatidylglycerophosphatase and protein-tyrosine phosphatase 1 (PTPMT1, Q8WUK0); Cardiolipin synthase (CRLS1, Q9UJA2); Glycerol-3-phosphate acyltransferase

Genes in the diagram
GPAM

Metabolites
Arachidonyl-CoA; CDP-DG(18:0/18:2(9Z,12Z)); CDP-DG(22:5(7Z,10Z,13Z,16Z,19Z)/20:4(5Z,8Z,11Z,14Z)); Clupanodonoyl-CoA; Coenzyme A; Cytidine monophosphate; Cytidine triphosphate; Dihydroxyacetone phosphate; Glycerol 3-phosphate; Hydrogen Ion; LysoPA(22:5(7Z,10Z,13Z,16Z,19Z)/0:0); NAD; NADH; PA(22:5(7Z,10Z,13Z,16Z,19Z)/20:4(5Z,8Z,11Z,14Z)); PG(16:0/16:0); PGP(22:5(7Z,10Z,13Z,16Z,19Z)/20:4(5Z,8Z,11Z,14Z)); Phosphate; Pyrophosphate; Water

Description
Cardiolipin (CL) is an important component of the inner mitochondrial membrane where it constitutes about 20% of the total lipid composition. It is essential for the optimal function of numerous enzymes that are involved in mitochondrial energy metabolism (Wikipedia). Cardiolipin biosynthesis occurs mainly in the mitochondria, but there also exists an alternative synthesis route for CDP-diacylglycerol that takes place in the endoplasmic reticulum. This second route may supplement this pathway. All membrane-localized enzymes are coloured dark green in the image. First, dihydroxyacetone phosphate (or glycerone phosphate) from glycolysis is used by the cytosolic enzyme glycerol-3-phosphate dehydrogenase [NAD(+)] to synthesize sn-glycerol 3-phosphate. Second, the mitochondrial outer membrane enzyme glycerol-3-phosphate acyltransferase esterifies an acyl-group to the sn-1 position of sn-glycerol 3-phosphate to form 1-acyl-sn-glycerol 3-phosphate (lysophosphatidic acid or LPA). Third, the enzyme 1-acyl-sn-glycerol-3-phosphate acyltransferase converts LPA into phosphatidic acid (PA or 1,2-diacyl-sn-glycerol 3-phosphate) by esterifying an acyl-group to the sn-2 position of the glycerol backbone. PA is then transferred to the inner mitochondrial membrane to continue cardiolipin synthesis. Fourth, magnesium-dependent phosphatidate cytidylyltransferase catalyzes the conversion of PA into CDP-diacylglycerol. Fifth, CDP-diacylglycerol--glycerol-3-phosphate 3-phosphatidyltransferase synthesizes phosphatidylglycerophosphate (PGP). Sixth, phosphatidylglycerophosphatase and protein-tyrosine phosphatase dephosphorylates PGP to form phosphatidylglycerol (PG). Last, cardiolipin synthase catalyzes the synthesis of cardiolipin by transferring a phosphatidyl group from a second CDP-diacylglycerol to PG. It requires a divalent metal cation cofactor.

References
PMID 16678169, PMID 21173190, PMID 22409430, PMID 18238778, PMID 16460752, PMID 24549054, PMID 7772607, PMID 14702039, PMID 17974005